# Sulfoquinovose metabolism - Paenarthrobacter sp. R1
KEGG pathway phrz00566
Organism: Paenarthrobacter sp. R1 (Prokaryotes > Bacteria > Actinomycetota > Paenarthrobacter)
Projected from a reference pathway through KEGG orthologs, so not all of it need apply to this organism.
Only part of this genome's gene assignments is listed here.

Sulfoquinovose degradation, sulfoglycolytic Embden-Meyerhof pathway, beta-sulfoquinovose => (S)-DHPS (module M01049, partly present)
(1) 6-Sulfo-beta-D-quinovose <=> 6-Deoxy-6-sulfo-D-fructose (R10765, EC 5.3.1.31). Catalysed by sulfoquinovose isomerase: QN084_20890.
(2) 6-Deoxy-6-sulfo-D-fructose => 6-Deoxy-6-sulfo-D-fructose 1-phosphate. ATP + 6-Deoxy-6-sulfo-D-fructose <=> ADP + 6-Deoxy-6-sulfo-D-fructose 1-phosphate (R10970, EC 2.7.1.184). Catalysed by sulfofructose kinase: QN084_20875.
(3) 6-Deoxy-6-sulfo-D-fructose 1-phosphate => (2S)-3-Sulfolactaldehyde. 6-Deoxy-6-sulfo-D-fructose 1-phosphate <=> Glycerone phosphate + (2S)-3-Sulfolactaldehyde (R10760, EC 4.1.2.57). Catalysed by sulfofructosephosphate aldolase: QN084_20870.
(4) (2S)-3-Sulfolactaldehyde => (2S)-2,3-Dihydroxypropane-1-sulfonate. Reaction R10719.
